cir (asaldivar93/cobra): Reactions with no subsystem (part 8 of 8)
Organism: an organism or community that the file does not name
1544 reactions and 3294 genes.

reaction | equation | compartment | EC | gene rule | PMID
_KETOACYLCOATHIOL_RXN | 3-Oxoacyl-CoA + Coenzyme A → 2,3,4-saturated fatty acyl CoA(4-) + Acetyl-CoA | cytosol | - | G-2292 or AT2G33150 or HS00752 or HS09539 or HS03991 or HS06436 or YIL160C or G1G01-2278 or G7213 or EG10278 | - Closed in the default model.
_ACYLCOASYN_RXN | 2,3,4-saturated fatty acid(1-) + Coenzyme A + ATP ⇌ 2,3,4-saturated fatty acyl CoA(4-) + Diphosphate + AMP | cytosol | - | AT3G05970 or AT5G27600 or HS07766 or HS06695 or HS05377 or HS02532 or HS00935 or HS01349 or HS15193 or HS04703 or YER015W or EG12357 or EG11530 | -
_RXN_11026 | 2,3,4-saturated fatty acyl CoA(4-) + O2 → 2,3-trans-enoyl CoA + Hydrogen peroxide | cytosol | - | HS08589 or HS09732 or YGL205W or G-17856 or AT3G51840 or AT1G06290 or AT5G65110 or AT4G16760 | -
_ENOYL_COA_DELTA_ISOM_RXN | cis-3-Enoyl-CoA ⇌ 2,3-trans-enoyl CoA | cytosol | - | G-9338 or YLR284C or HS03615 or G1G01-2277 or G7212 or EG10279 | -
_RXN_13247 | 3-Oxoacyl-CoA + H2O ⇌ a 3-oxoacid + PROTON + Coenzyme A | cytosol | - | G-12179 | -
_RXN_13248 | a 3-oxoacid + PROTON ⇌ methyl ketone + CO2 | cytosol | - | G-12180 | -
_RXN_13615 | Decanoyl CoA + ETF-Oxidized + PROTON → Trans-Dec-2-enoyl-CoA + ETF-Reduced | cytosol | - | G-15308 or HS04089 | -
_RXN_13616 | Trans-Dec-2-enoyl-CoA + H2O → (S)-3-Hydroxydecanoyl-CoA | cytosol | - | G-15310 | -
_RXN_12490 | (S)-3-Hydroxydecanoyl-CoA + Nicotinamide adenine dinucleotide → 3-Oxodecanoyl-CoA + Nicotinamide adenine dinucleotide - reduced + PROTON | cytosol | - | G-15310 | -
_RXN_13617 | 3-Oxodecanoyl-CoA + Coenzyme A → Octanoyl-CoA (n-C8:0CoA) + Acetyl-CoA | cytosol | - | G-15309 | -
_1_2_7_4_RXN | CO2 + 2 PROTON + 2 Reduced ferredoxin → Carbon monoxide + 2 Oxidized ferredoxin + H2O | cytosol | - | G-12416 or G-361 or G-362 or G-12723 or G-12700 | - Closed in the default model.
_FERREDOXIN__NITRITE_REDUCTASE_RXN | Nitrite + 8 PROTON + 6 Reduced ferredoxin → Ammonia + 6 Oxidized ferredoxin + 2 H2O | cytosol | - | SYNPCC7942_1240 | -
_1_7_7_2_RXN | Nitrate + 2 PROTON + 2 Reduced ferredoxin → Nitrite + 2 Oxidized ferredoxin + H2O | cytosol | - | G-10230 or G-10231 | -
_TOLUENE_SIDE_CHAIN_MONOOXYGENASE_RXN | O2 + 2 PROTON + 2 Reduced ferredoxin + Toluene → Benzyl alcohol + 2 Oxidized ferredoxin + H2O | cytosol | - | G-2062 or G-1842 | -
_BENZYL_ALC_DEHYDROGENASE_RXN | Benzyl alcohol + Nicotinamide adenine dinucleotide ⇌ PROTON + Benzaldehyde + Nicotinamide adenine dinucleotide - reduced | cytosol | - | G-2063 | -
_BENZALDEHYDE_DEHYDROGENASE_NAD__RXN | Benzaldehyde + H2O + Nicotinamide adenine dinucleotide → Benzoate + Nicotinamide adenine dinucleotide - reduced + 2 PROTON | cytosol | - | G-2065 or G-1841 or G-11841 or AT1G04580 | -
_BENZOATE_12_DIOXYGENASE_RXN | Benzoate + Nicotinamide adenine dinucleotide - reduced + PROTON + O2 → Cis-1,2-Dihydroxycyclohexa-3,5-diene-1-carboxylate + Nicotinamide adenine dinucleotide | cytosol | - | G-2083 or G-2081 or G-2082 or G-10986 or G-10984 or G-10985 | -
_1_3_1_25_RXN | Cis-1,2-Dihydroxycyclohexa-3,5-diene-1-carboxylate + Nicotinamide adenine dinucleotide → Catechol + CO2 + Nicotinamide adenine dinucleotide - reduced | cytosol | - | G-2084 or G-10983 | -
_CATECHOL_12_DIOXYGENASE_RXN | Catechol + O2 → 2 PROTON + Cis,cis-Muconate | cytosol | - | G-2485 or G-11012 or G-11205 | -
_MUCONATE_CYCLOISOMERASE_RXN | PROTON + Cis,cis-Muconate ⇌ (+)-Muconolactone | cytosol | - | G-2486 or G-11013 or G-11206 | -
_MUCONOLACTONE_DELTA_ISOMERASE_RXN | (+)-Muconolactone → 5-Oxo-4,5-dihydrofuran-2-acetate | cytosol | - | G-2487 or G-11207 or G-11218 | -
_3_OXOADIPATE_ENOL_LACTONASE_RXN | H2O + 5-Oxo-4,5-dihydrofuran-2-acetate → PROTON + 3-Oxoadipate | cytosol | - | G-2289 | -
_CATECHOL_23_DIOXYGENASE_RXN | Catechol + O2 → 2-Hydroxymuconate semialdehyde + PROTON | cytosol | - | G-2481 | -
_RXN_8527 | 2-Hydroxymuconate semialdehyde + H2O + Nicotinamide adenine dinucleotide → 2-Hydroxymuconate + Nicotinamide adenine dinucleotide - reduced + 2 PROTON | cytosol | - | G-2482 or G-11543 | -
_3_7_1_9_RXN | 2-Hydroxymuconate semialdehyde + H2O → (2Z)-2-hydroxypenta-2,4-dienoic acid + Formate + PROTON | cytosol | - | G-9776 | -
_SUCCDIAMINOPIMDESUCC_RXN | H2O + N-Succinyl-LL-2,6-diaminoheptanedioate → LL-2,6-Diaminoheptanedioate + Succinate | cytosol | - | G-4921 or EG10208 | -
_RXN_4821 | PROTON + (2S)-2,3,4,5-tetrahydropyridine-2,6-dicarboxylate + H2O → (2S)-2-amino-6-oxoheptanedioic acid | cytosol | - | - | -
_1_2_1_13_RXN | 3-Phospho-D-glyceroyl phosphate + Nicotinamide adenine dinucleotide phosphate - reduced + PROTON → Glyceraldehyde 3-phosphate + Phosphate + Nicotinamide adenine dinucleotide phosphate | cytosol | - | AT3G26650 | -
_F16BDEPHOS_RXN | 1,6-di-O-phosphono-beta-D-fructofuranose + H2O → Beta-D-Fructose 6-phosphate + Phosphate | cytosol | - | G-405 or G-11888 or AT1G43670 or AT3G54050-WS or HS09189 or HS05462 or EG10727 or EG11239 or EG11245 or EG11517 or EG10283 | -
_RXN_8506 | Nicotinamide adenine dinucleotide + Flavin adenine dinucleotide reduced ⇌ Flavin adenine dinucleotide oxidized + Nicotinamide adenine dinucleotide - reduced + 2 PROTON | cytosol | - | G-11234 or G-11526 or G-80420 or G-80421 or G-80422 or EG10334 | -
_DM_ATP_cy | ATP + H2O → ADP + Phosphate + PROTON | cytosol | - | - | -
_5_FORMYL_THF_CYCLO_LIGASE_RXN | ATP + 5-Formyltetrahydrofolate → 5,10-Methenyltetrahydrofolate + ADP + Phosphate | cytosol | - | YER183C or AT5G13050 or G-7102 or EG11158 | -
_CREATININASE_RXN | H2O + Creat ⇌ ((amino(imino)methyl)(methyl)amino)acetic acid | cytosol | - | G-8502 or G-8504 | -
_CREATINASE_RXN | H2O + ((amino(imino)methyl)(methyl)amino)acetic acid → Urea + Sarcosine | cytosol | - | G-8505 or G-8521 | -
_GLUCONOLACT_RXN | D Glucono 1 5 lactone + H2O → PROTON + D-Gluconate | cytosol | - | G-10110 | -
_GLUCONOKIN_RXN | ATP + D-Gluconate → PROTON + 6-Phospho-D-gluconate + ADP | cytosol | - | HS14230 or EG12629 or EG12152 | -
_GLUCONATE_5_DEHYDROGENASE_RXN | 5-Dehydro-D-gluconate + Nicotinamide adenine dinucleotide - reduced + PROTON ⇌ D-Gluconate + Nicotinamide adenine dinucleotide | cytosol | - | G7892 | -
_RXN0_5298 | 6-deoxy-beta-L-galactopyranose ⇌ 6-deoxy-alpha-L-galactopyranose | cytosol | - | EG10355 | -
_FUCISOM_RXN | 6-deoxy-alpha-L-galactopyranose ⇌ L-Fuculose | cytosol | - | G-7582 or EG10349 | -
_FUCULOKIN_RXN | L-Fuculose + ATP ⇌ PROTON + L-Fuculose 1-phosphate + ADP | cytosol | - | EG10350 | -
_GALACTARDEHYDRA_RXN | D-Galactarate → 5 Dehydro 4 deoxy D glucarate + H2O | cytosol | - | EG12522 | -
_GALACTUROISOM_RXN | D-Galacturonate ⇌ D-Tagaturonate | cytosol | - | G-15952 or G81 | -
_ALTRO_OXIDOREDUCT_RXN | PROTON + Nicotinamide adenine dinucleotide - reduced + D-Tagaturonate ⇌ Nicotinamide adenine dinucleotide + D-Altronate | cytosol | - | EG11065 | -
_ALTRODEHYDRAT_RXN | D-Altronate → H2O + 2-Dehydro-3-deoxy-D-gluconate | cytosol | - | EG12734 | -
_DEOXYGLUCONOKIN_RXN | 2-Dehydro-3-deoxy-D-gluconate + ATP → PROTON + 2-Dehydro-3-deoxy-D-gluconate 6-phosphate + ADP | cytosol | - | G-3767 or G-12013 or G-15926 or G-15949 or G-44177 or EG12253 | -
_1_1_1_127_RXN | (4S)-4,6-Dihydroxy-2,5-dioxohexanoate + Nicotinamide adenine dinucleotide - reduced + PROTON ⇌ 2-Dehydro-3-deoxy-D-gluconate + Nicotinamide adenine dinucleotide | cytosol | - | G-12012 or G-43934 or G-44176 or EG12361 | -
_RXN_11861 | Gallic acid + O2 → 2-Pyrone-4,6-dicarboxylate + H2O + PROTON | cytosol | - | G-2286 or G-2285 | -
_GALLATE_DIOXYGENASE_RXN | Gallic acid + O2 → (1E)-4-oxobut-1-ene-1,2,4-tricarboxylic acid + 2 PROTON | cytosol | - | G-2262 or G-2261 or G-11555 or G1G01-2702 | -
_GLUCARDEHYDRA_RXN | D-Glucarate → 5 Dehydro 4 deoxy D glucarate + H2O | cytosol | - | G-11994 or G-11997 or G7445 | -
_HCAMULTI_RXN | Phenylpropanoate + Nicotinamide adenine dinucleotide - reduced + O2 + PROTON → Cis-3-(3-carboxyethyl)-3,5-cyclohexadiene-1,2-diol + Nicotinamide adenine dinucleotide | cytosol | - | M009 or M015 or G7336 or G7334 | -
_PHENPRODIOLDEHYDROG_RXN | Cis-3-(3-carboxyethyl)-3,5-cyclohexadiene-1,2-diol + Nicotinamide adenine dinucleotide → PROTON + 3-(2,3-Dihydroxyphenyl)propanoate + Nicotinamide adenine dinucleotide - reduced | cytosol | - | G7335 | -
_1_13_11_16_RXN | 3-(2,3-Dihydroxyphenyl)propanoate + O2 → PROTON + (2Z,4E)-2-hydroxy-6-oxonona-2,4-dienedioate | cytosol | - | M011 | -
_MHPCHYDROL_RXN | (2Z,4E)-2-hydroxy-6-oxonona-2,4-dienedioate + H2O → (2Z)-2-hydroxypenta-2,4-dienoic acid + Succinate + PROTON | cytosol | - | M012 | -
_MHPHYDROXY_RXN | PROTON + 3-(3-hydroxy-phenyl)propionate + Nicotinamide adenine dinucleotide - reduced + O2 → 3-(2,3-Dihydroxyphenyl)propanoate + H2O + Nicotinamide adenine dinucleotide | cytosol | - | M010 | -
_RXN_5822 | Nicotinamide adenine dinucleotide phosphate + H2O → Nicotinamide adenine dinucleotide + Phosphate | cytosol | - | G-6361 or EG10727 | -
_NADPYROPHOSPHAT_RXN | Nicotinamide adenine dinucleotide + H2O → AMP + NMN + 2 PROTON | cytosol | - | YGL067W or G-6321 or G-6341 | -
_RXN_5841 | NMN + H2O ⇌ N Ribosylnicotinamide + Phosphate | cytosol | - | G-6321 or G-6361 or HS05981 | -
_RIBOSYLNICOTINAMIDE_KINASE_RXN | N Ribosylnicotinamide + ATP → PROTON + NMN + ADP | cytosol | - | G-6302 or G3O-4113 or EG11335 | -
_NMNNUCLEOSID_RXN | NMN + H2O → D-Ribose 5-phosphate + Nicotinamide + PROTON | cytosol | - | - | -
_RIBOKIN_RXN | ATP + D-Ribose ⇌ D-Ribose 5-phosphate + ADP + PROTON | cytosol | - | AT1G17160 or EG10818 | -
_NICOTINAMID_RXN | Nicotinamide + H2O → Ammonia + Nicotinate | cytosol | - | YGL037C or G-11947 or EG11135 | -
_2_7_7_1_RXN | PROTON + NMN + ATP ⇌ Nicotinamide adenine dinucleotide + Diphosphate | cytosol | - | G-6301 or G-6302 or G-9458 or YLR328W or YGR010W or HS10701 or HS08173 or HS08953 or EG11335 | -
_MYO_INOSITOL_2_DEHYDROGENASE_RXN | Myo-Inositol + Nicotinamide adenine dinucleotide ⇌ 2-Inosose + Nicotinamide adenine dinucleotide - reduced + PROTON | cytosol | - | G-15937 or BSU39700 or G-15941 | -
_MYO_INOSOSE_2_DEHYDRATASE_RXN | 2-Inosose → H2O + D-2,3-Diketo 4-deoxy-epi-inositol | cytosol | - | G-15936 or BSU39720 | -
_RXN_14149 | D-2,3-Diketo 4-deoxy-epi-inositol + H2O → 5-Deoxy glucuronic acid + PROTON | cytosol | - | BSU39730 | -
_RXN_14150 | 5-Deoxy glucuronic acid ⇌ 2-Deoxy-5-keto-D-gluconic acid | cytosol | - | BSU39750 | -
_5_DEHYDRO_2_DEOXYGLUCONOKINASE_RXN | 2-Deoxy-5-keto-D-gluconic acid + ATP ⇌ PROTON + 2-Deoxy-5-keto-D-gluconic acid 6-phosphate + ADP | cytosol | - | BSU39740 | -
_GDPKIN_RXN | GDP + ATP ⇌ GTP + ADP | cytosol | - | HS04463 or HS00300 or AT4G09320 or YKL067W or EG10650 or EG10032 | -
_GDPPYPHOSKIN_RXN | ATP + GDP → AMP + Guanosine 3',5'-bis(diphosphate) + PROTON | cytosol | - | EG10966 or EG10835 | -
_PPGPPSYN_RXN | Guanosine 3',5'-bis(diphosphate) + H2O → Diphosphate + GDP | cytosol | - | EG10966 | -
_GTPPYPHOSKIN_RXN | ATP + GTP ⇌ Guanosine 3'-diphosphate 5'-triphosphate + AMP + PROTON | cytosol | - | EG10835 | -
_RXN0_6427 | Guanosine 3'-diphosphate 5'-triphosphate + H2O → GTP + Diphosphate | cytosol | - | EG10966 | -
_PPPGPPHYDRO_RXN | H2O + Guanosine 3'-diphosphate 5'-triphosphate → PROTON + Phosphate + Guanosine 3',5'-bis(diphosphate) | cytosol | - | EG10413 | -
_4_CARBOXYMUCONOLACTONE_DECARBOXYLASE_RXN | PROTON + (2R)-2-(carboxymethyl)-5-oxo-2,5-dihydrofuran-2-carboxylic acid → CO2 + 5-Oxo-4,5-dihydrofuran-2-acetate | cytosol | - | G-2288 | -
_5_5_1_2_RXN | (2R)-2-(carboxymethyl)-5-oxo-2,5-dihydrofuran-2-carboxylic acid → PROTON + Cis,cis-Butadiene-1,2,4-tricarboxylate | cytosol | - | G-2287 or G-10852 | -
_RXN_2401 | Benzoyl-CoA + Nicotinamide adenine dinucleotide phosphate - reduced + PROTON + O2 ⇌ 2,3-epoxy-2,3-dihydrobenzoyl-CoA + Nicotinamide adenine dinucleotide phosphate + H2O | cytosol | - | G-2242 or G-2241 | -
_RXN_11054 | 2,3-epoxy-2,3-dihydrobenzoyl-CoA + 2 H2O → 3'-phosphoadenosine 5'-{3-[(3R)-3-hydroxy-2,2-dimethyl-4-oxo-4-({3-[(2-{[(3Z)-6-oxohex-3-enoyl]sulfanyl}ethyl)amino]-3-oxopropyl}amino)butyl] dihydrogen diphosphate} + Formate + PROTON | cytosol | - | G-11804 | -
_RXN_11053 | 3'-phosphoadenosine 5'-{3-[(3R)-3-hydroxy-2,2-dimethyl-4-oxo-4-({3-[(2-{[(3Z)-6-oxohex-3-enoyl]sulfanyl}ethyl)amino]-3-oxopropyl}amino)butyl] dihydrogen diphosphate} + Nicotinamide adenine dinucleotide phosphate + H2O → 3'-phosphoadenosine 5'-{3-[(3R)-4-({3-[(2-{[(3Z)-5-carboxypent-3-enoyl]sulfanyl}ethyl)amino]-3-oxopropyl}amino)-3-hydroxy-2,2-dimethyl-4-oxobutyl] dihydrogen diphosphate} + Nicotinamide adenine dinucleotide phosphate - reduced + 2 PROTON | cytosol | - | G-11807 | -
_RXN_9555 | Cis-octadec-11-enoyl-[acyl-carrier protein] (n-C18:1) + H2O ⇌ (11Z)-octadec-11-enoate + Acyl carrier protein + PROTON | periplasm | - | EG11542 | -
_RXN_9914 | 2 PROTON + 2-Hydroxy-5-chlorobenzoic acid + O2 + Nicotinamide adenine dinucleotide - reduced → 4-Chlorocatechol + CO2 + H2O + Nicotinamide adenine dinucleotide | cytosol | - | G-11011 | -
_RXN_9870 | 4-Chlorocatechol + O2 ⇌ 2 PROTON + (2E,4Z)-3-chlorohexa-2,4-dienedioic acid | cytosol | - | G-11002 or G-11003 or G-10988 or G-11012 | -
_RXN_9892 | (2E,4Z)-3-chlorohexa-2,4-dienedioic acid + PROTON ⇌ (+)-4-chloromuconolactone(1-) | cytosol | - | G-11013 or G-10990 or G-10991 or G-10989 or G-10999 | -
_RXN_9869 | (+)-4-chloromuconolactone(1-) ⇌ 4-Methylenebut-2-en-4-olide + Chloride + CO2 | cytosol | - | G-11013 | -
_RXN_9913 | (+)-4-chloromuconolactone(1-) + H2O ⇌ 2 PROTON + (2Z)-4-oxohex-2-enedioic acid + Chloride | cytosol | - | G-11014 | -
_MALEYLACETATE_REDUCTASE_RXN | (2Z)-4-oxohex-2-enedioic acid + Nicotinamide adenine dinucleotide - reduced + PROTON → 3-Oxoadipate + Nicotinamide adenine dinucleotide | cytosol | - | G-9920 or G-9925 or G-10851 or G-10971 or G-11000 or G-11001 or REUT_A1589 or G-11202 or G-11227 or G-11231 or G-11239 or G-44494 or G-44498 or G18NG-10731 or G18NG-12678 | -
_RXN_9912 | 2 PROTON + 4-chlorosalicylate + O2 + Nicotinamide adenine dinucleotide - reduced → 4-Chlorocatechol + CO2 + H2O + Nicotinamide adenine dinucleotide | cytosol | - | G-11011 | -
_GTP_CYCLOHYDRO_I_RXN | GTP + H2O → PROTON + Formate + (2R,3S)-3-(2-amino-4-oxo-3,4,7,8-tetrahydropteridin-6-yl)-2,3-dihydroxypropyl tetrahydrogen triphosphate | cytosol | - | G-6781 or AT3G07270 or HS05586 or BSU22780 or G-17940 or EG11375 | -
_H2NEOPTERINP3PYROPHOSPHOHYDRO_RXN | (2R,3S)-3-(2-amino-4-oxo-3,4,7,8-tetrahydropteridin-6-yl)-2,3-dihydroxypropyl tetrahydrogen triphosphate + H2O → PROTON + Dihydroneopterin monophosphate + Diphosphate | cytosol | - | G-10191 or AT1G68760 or EG11138 | -
_DIHYDRONEOPTERIN_MONO_P_DEPHOS_RXN | Dihydroneopterin monophosphate + H2O → Dihydroneopterin + Phosphate | cytosol | - | - | -
_H2NEOPTERINALDOL_RXN | Dihydroneopterin → Glycolaldehyde + 6-hydroxymethyl dihydropterin | cytosol | - | G-6762 or AT3G11750 or G-15928 or G-34501 or EG11673 | -
_H2PTERIDINEPYROPHOSPHOKIN_RXN | 6-hydroxymethyl dihydropterin + ATP ⇌ PROTON + 6-hydroxymethyl-dihydropterin pyrophosphate + AMP | cytosol | - | G-6819 or G-15929 or G-34502 or EG11374 | -
_RXN_8818 | 2-AMINOPHENOL + O2 → (2Z,4E)-2-amino-6-oxohexa-2,4-dienoate | cytosol | - | G-10143 or G-10142 or G-11249 or G-11248 or G-10154 or G-10153 | -
_ALDOSE1EPIM_RXN | Beta D-Galactose ⇌ D-Galactose | cytosol | - | G-4582 or G-4661 or HS07125 or EG11698 | -
_GALACTOKIN_RXN | D-Galactose + ATP → PROTON + Alpha-D-Galactose 1-phosphate + ADP | cytosol | - | G-182 or AT3G06580 or G-12066 or HS03112 or EG10363 | -
_RXN_16475 | 5 Dehydro 4 deoxy D glucuronate → (3R,4S)-2,3,4-trihydroxy-3,4-dihydro-2H-pyran-6-carboxylic acid | cytosol | - | - | -
_5_3_1_17_RXN | 5 Dehydro 4 deoxy D glucuronate ⇌ (4S)-4,6-Dihydroxy-2,5-dioxohexanoate | cytosol | - | G-14833 or G-43933 or G7463 | -
_NITRITE_REDUCTASE_CYTOCHROME_RXN | a reduced c-type cytochrome + Nitrite + 2 PROTON → Cytochromes-C-Oxidized + Nitric oxide + H2O | periplasm | - | G-10242 or G-11739 or G-15265 or G-15278 or G-15395 or G-80456 | - Closed in the default model.
_RXN_10040 | 3-hydroxycinnamic acid + O2 + Nicotinamide adenine dinucleotide - reduced + PROTON → 2,3-dihydroxicinnamic acid + H2O + Nicotinamide adenine dinucleotide | cytosol | - | M010 | -
_RXN_12073 | 2,3-dihydroxicinnamic acid + O2 → 2-Hydroxy-6-ketononatrienedioate + PROTON | cytosol | - | M011 | -
_RXN_12070 | 2-Hydroxy-6-ketononatrienedioate + H2O → (2Z)-2-hydroxypenta-2,4-dienoic acid + Fumarate + PROTON | cytosol | - | M012 | -
_RXN_12072 | Trans-Cinnamate + Nicotinamide adenine dinucleotide - reduced + O2 + PROTON → 3-[(5R,6S)-5,6-dihydroxycyclohexa-1,3-dien-1-yl]prop-2-enoic acid + Nicotinamide adenine dinucleotide | cytosol | - | M009 or M015 or G7336 or G7334 | -
_RXN_12071 | 3-[(5R,6S)-5,6-dihydroxycyclohexa-1,3-dien-1-yl]prop-2-enoic acid + Nicotinamide adenine dinucleotide → 2,3-dihydroxicinnamic acid + Nicotinamide adenine dinucleotide - reduced + PROTON | cytosol | - | G7335 | -
_RXN_12181 | starch ⇌ cyclodextrin | extracellular | - | G-12561 or G-12563 | -
_CYCLOMALTODEXTRINASE_RXN | H2O + cyclodextrin → Linear maltodextrin | cytosol | - | G-12564 or G-12583 | -
_RXN_12171 | Phosphate + Linear maltodextrin → 1-O-phosphono-alpha-D-glucopyranose | cytosol | - | G-12579 | -
_RXN_12190 | starch + H2O ⇌ Linear maltodextrin + Maltose + D-Glucose | extracellular | - | G-12577 | -
_1_1_1_292_RXN | 1,5-Anhydro-D-fructose + Nicotinamide adenine dinucleotide - reduced + PROTON ⇌ (2R,3S,4R,5R)-2-(hydroxymethyl)oxane-3,4,5-triol + Nicotinamide adenine dinucleotide | cytosol | - | G-12574 | -
_RXN_13064 | (2R,3S,4R,5R)-2-(hydroxymethyl)oxane-3,4,5-triol + O2 + Flavin adenine dinucleotide reduced → D-Mannose + Flavin adenine dinucleotide oxidized + H2O | cytosol | - | - | -
_BUTYRATE__COA_LIGASE_RXN | a fatty acid + Coenzyme A + ATP → Acyl-CoA + AMP + Diphosphate | cytosol | - | - | -
_RXN_13614 | 1-nonanecarboxylate + ATP + Coenzyme A → Decanoyl CoA + AMP + Diphosphate | cytosol | - | G-15306 or G-15307 | -
_DEOXYCYTIDINE_KINASE_RXN | Deoxycytidine + ATP → DCMP + ADP | cytosol | - | HS08100 or BSU00140 or AT1G72040 | -
_RXN_7913 | ATP + DCMP → ADP + DCDP | cytosol | - | HS08663 or AT5G26667 or G-180 or EG11265 | -
_CYTIDEAM_RXN | PROTON + H2O + Deoxycytidine → Deoxyuridine + Ammonia | cytosol | - | HS08334 or AT2G19570 or YLR245C or BSU25300 or EG10137 | -
_DURIDKI_RXN | Deoxyuridine + ATP → PROTON + DUMP + ADP | cytosol | - | G-15530 or HS09420 or HS09657 or AT5G23070 or AT3G07800 or AT1G72040 or GJAJ-5254 or EG10994 | -
_ADENYL_KIN_RXN | AMP + ATP → 2 ADP | cytosol | - | HS07943 or YDR226W or AT5G60340 or EG10032 | -
_RXN_7573 | 6-Hydroxynicotinate + Nicotinamide adenine dinucleotide - reduced + 2 PROTON + O2 → 2,5-Dihydroxypyridine + Nicotinamide adenine dinucleotide + CO2 + H2O | cytosol | - | G1G01-4209 | -
_1_13_11_9_RXN | 2,5-Dihydroxypyridine + O2 → PROTON + N-Formyl maleamic acid | cytosol | - | G-80467 or G1G01-4210 or G-43959 or G-43971 | -
_RXN_11318 | N-Formyl maleamic acid + H2O → PROTON + Maleamate + Formate | cytosol | - | G-80468 or G1G01-4208 or G-43958 or G-43969 | -
_RXN_646 | Maleamate + H2O → Maleate + Ammonia | cytosol | - | G-80469 or G1G01-4206 or G-43960 or G-43967 | -
_RXN_14809 | L-Arabinose ⇌ HMFHBZSHGGEWLO-HWQSCIPKSA-N | cytosol | - | - | -
_RXN_8774 | HMFHBZSHGGEWLO-HWQSCIPKSA-N + Nicotinamide adenine dinucleotide ⇌ (3R,4R,5S)-3,4-dihydroxy-5-(hydroxymethyl)oxolan-2-one + Nicotinamide adenine dinucleotide - reduced + PROTON | cytosol | - | G-10042 or G-3742 | -
_L_ARABINONOLACTONASE_RXN | H2O + (3R,4R,5S)-3,4-dihydroxy-5-(hydroxymethyl)oxolan-2-one → PROTON + L-Arabinonate | cytosol | - | G-10043 | -
_L_ARABINONATE_DEHYDRATASE_RXN | L-Arabinonate → H2O + 2-Dehydro-3-deoxy-L-arabinonate | cytosol | - | G-10044 or G-16064 | -
_SYNEPHRINE_DEHYDRATASE_RXN | (-)-4-hydroxy-alpha-[(methylamino)methyl]benzenemethanol → 4-Hydroxyphenylacetaldehyde + Mma | cytosol | - | - | -
_OCTOPAMINE_DEHYDRATASE_RXN | 1-(4-Hydroxyphenyl)-2-aminoethanol → 4-Hydroxyphenylacetaldehyde + Ammonia | cytosol | - | - | -
_RXN6666_4 | Dopamine + H2O + O2 → 3,4-Dihydroxyphenylacetaldehyde + Ammonia + Hydrogen peroxide | cytosol | - | HS01798 or G-17923 or G-17924 | -
_RXN6666_5 | 3,4-Dihydroxyphenylacetaldehyde + Nicotinamide adenine dinucleotide + H2O → 2 PROTON + 3-4-Dihydroxyphenylacetate + Nicotinamide adenine dinucleotide - reduced | cytosol | - | HS01061 | -
_RXN_5821 | Tyramine + O2 + H2O → 4-Hydroxyphenylacetaldehyde + Ammonia + Hydrogen peroxide | cytosol | - | G-17923 or G-17924 | -
_3_2_1_78_RXN | 1-4-Mannan + H2O → Short-Mannan | cytosol | - | G-12704 or G-12719 | -
_3_2_1_100_RXN | 1-4-Mannan + H2O → 4-O-beta-D-mannopyranosyl-D-mannose | cytosol | - | G-17993 | -
_RXN_15344 | 4-O-beta-D-mannopyranosyl-D-mannose ⇌ (Glc)1 (Man)1 | cytosol | - | G-17997 | -
_GTP_CYCLOHYDRO_II_RXN | GTP + 3 H2O → 2,5-Diamino-6-(ribosylamino)-4-(3H)-pyrimidinone 5'-phosphate + Formate + Diphosphate + 2 PROTON | cytosol | - | YBL033C or AT5G64300 or G-34500 or G-58286 or EG11331 | -
_RXN_15730 | 2,5-Diamino-6-(ribosylamino)-4-(3H)-pyrimidinone 5'-phosphate → Dihydroneopterin monophosphate + H2O | cytosol | - | G-34499 | -
_RIBOFLAVINSYNDEAM_RXN | PROTON + H2O + 2,5-Diamino-6-(ribosylamino)-4-(3H)-pyrimidinone 5'-phosphate ⇌ 5-Amino-6-(5'-phosphoribosylamino)uracil + Ammonia | cytosol | - | AT4G20960 or G-58287 or EG11321 | -
_RIBOFLAVINSYNREDUC_RXN | 5-Amino-6-(5'-phosphoribosylamino)uracil + Nicotinamide adenine dinucleotide phosphate - reduced + PROTON ⇌ 5-Amino-6-(5'-phosphoribitylamino)uracil + Nicotinamide adenine dinucleotide phosphate | cytosol | - | G-15493 or G-58287 or EG11321 | -
_RIBOPHOSPHAT_RXN | 5-Amino-6-(5'-phosphoribitylamino)uracil + H2O → 4-(1-D-Ribitylamino)-5-aminouracil + Phosphate | cytosol | - | BSU04040 or G6442 or EG11202 | -
_RXN0_5225 | N-(N-acetyl-4-O-(2-(acetylamino)-2-deoxy-beta-D-glucopyranosyl)-1,6-anhydro-beta-muramoyl)-L-alanyl-D-gamma-glutamyl-(6R)-6-carboxy-L-lysyl-D-alanine + H2O ⇌ N-Acetyl-D-glucosamine(anhydrous)N-Acetylmuramic acid + CPD0-1082 | cytosol | - | G-55111 or G6452 or EG10041 | -
_RXN0_5226 | N-Acetyl-D-glucosamine(anhydrous)N-Acetylmuramic acid + H2O ⇌ 2-Acetamido-2-deoxy-D-glucose + (2R)-2-{[(1R,2S,3R,4R,5R)-4-(acetylamino)-2-hydroxy-6,8-dioxabicyclo[3.2.1]oct-3-yl]oxy}propanoic acid | cytosol | - | G-55108 or G6567 | -
_RXN0_4621 | (2R)-2-{[(1R,2S,3R,4R,5R)-4-(acetylamino)-2-hydroxy-6,8-dioxabicyclo[3.2.1]oct-3-yl]oxy}propanoic acid + ATP + H2O ⇌ PROTON + N-acetylmuramate 6-phosphate + ADP | cytosol | - | G-55107 or G6880 | -
_RXN0_4641 | N-acetylmuramate 6-phosphate + H2O → N-Acetyl-D-glucosamine 6-phosphate + D-Lactate | cytosol | - | G7263 | -
_RXN0_6485 | H2O → CPD0-2350 + CPD0-2352 | cytosol | - | EG10859 | -
_RXN0_6481 | CPD0-2352 + Phosphate → CPD0-2354 + Ribonucleoside diphosphate | cytosol | - | - | -
_RXN0_6483 | CPD0-2352 ⇌ CPD0-2354 + ribonucleoside 5'-monophosphate | cytosol | - | EG11547 or EG10858 | -
_RXN0_6480 | CPD0-2354 + H2O → an uncharged tRNA + a tRNA fragment | cytosol | - | EG10862 or EG30069 | -
_3_1_26_5_RXN | CPD0-2352 + H2O → CPD0-2353 + a tRNA fragment | cytosol | - | EG10862 or EG30069 | -
_RXN0_6484 | CPD0-2353 → an uncharged tRNA + a nucleoside 5'-monophosphate | cytosol | - | EG11547 or EG10858 | -
_RXN0_6479 | CPD0-2351 + H2O ⇌ CPD0-2352 + a nucleoside 5'-monophosphate | cytosol | - | EG11620 or EG10743 | -
_RXN0_6482 | CPD0-2353 + Phosphate → an uncharged tRNA + Ribonucleoside diphosphate | cytosol | - | - | -
_RXN0_6478 | H2O → CPD0-2350 + CPD0-2351 | cytosol | - | EG10859 | -
_RXN0_4222 | CPD0-2351 + H2O → CPD0-2354 + ribonucleoside 5'-monophosphate | cytosol | - | G7175 | -
_RXN0_6732 | PHOSPHONOMETHYL GROUP + ATP → UXNHAIRVTPGNPL-KVTDHHQDSA-J + Adenine | cytosol | - | EG10718 or EG10716 or EG10717 or EG10721 | -
_RXN0_6733 | UXNHAIRVTPGNPL-KVTDHHQDSA-J + H2O → 1-O-(methylphosphinato)-5-O-phosphonato-alpha-D-ribofuranose + Diphosphate + PROTON | cytosol | - | EG10722 | -
_RXNMETA_12672 | 3'-phosphoadenosine 5'-{3-[(3R)-4-({3-[(2-{[3,8-dioxooct-5-enoyl]sulfanyl}ethyl)amino]-3-oxopropyl}amino)-3-hydroxy-2,2-dimethyl-4-oxobutyl] dihydrogen diphosphate} + Nicotinamide adenine dinucleotide phosphate + H2O → 3-oxo-5,6-dehydrosuberyl-CoA + Nicotinamide adenine dinucleotide phosphate - reduced + 2 PROTON | cytosol | - | G6708 | -
_RXNMETA_12671 | 3'-phosphoadenosine 5'-{3-[(3R)-4-({3-[(2-{[3,8-dioxooct-5-enoyl]sulfanyl}ethyl)amino]-3-oxopropyl}amino)-3-hydroxy-2,2-dimethyl-4-oxobutyl] dihydrogen diphosphate} → 2-oxepin-2(3H)-ylideneacetyl-CoA + H2O | cytosol | - | G6708 | -
_RXN0_6510 | 2-(1,2-epoxy-1,2-dihydrophenyl)acetyl-CoA ⇌ 2-oxepin-2(3H)-ylideneacetyl-CoA | cytosol | - | G-12262 | -
_RXN1G_1151 | 2 CPD1G-1353 ⇌ CPD1G-854 + (Glc)2 | periplasm | - | G185E-8100 or G185E-6081 or G185E-4246 | -
_RXN1G_1150 | 2 CPD1G-1346 ⇌ CPD1G-853 + (Glc)2 | periplasm | - | G185E-8100 or G185E-6081 or G185E-4246 | -
_RXN1G_1149 | 2 CPD1G-1345 ⇌ CPD1G-852 + (Glc)2 | periplasm | - | G185E-8100 or G185E-6081 or G185E-4246 | -
_RXN0_5306 | 6-deoxy-alpha-L-mannopyranose ⇌ 6-deoxy-beta-L-mannopyranose | cytosol | - | G-18009 or EG11865 | -
_RHAMNISOM_RXN | 6-deoxy-beta-L-mannopyranose ⇌ L-Rhamnulose | cytosol | - | EG11867 | -
_RXN_15356 | L-Rhamnulose ⇌ CPD-16567 | cytosol | - | - | -
_RHAMNULOKIN_RXN | CPD-16567 + ATP ⇌ PROTON + L-Rhamnulose 1-phosphate + ADP | cytosol | - | G-18010 or EG11868 | -
_AMP_DEPHOSPHORYLATION_RXN | AMP + H2O → Adenosine + Phosphate | cytosol | - | HS04074 or HS05981 or EG10727 | -
_TYROSINE__TRNA_LIGASE_RXN | TRNA(Tyr) + L-Tyrosine + ATP ⇌ L-Tyrosyl-tRNA(Tyr) + Diphosphate + AMP | cytosol | - | EG11043 | -
_VALINE__TRNA_LIGASE_RXN | TRNA(Val) + L-Valine + ATP ⇌ L-Valyl-tRNA(Val) + Diphosphate + AMP | cytosol | - | EG11067 | -
_LEUCINE__TRNA_LIGASE_RXN | TRNA(Leu) + L-Leucine + ATP ⇌ L-Leucyl-tRNA(Leu) + Diphosphate + AMP | cytosol | - | EG10532 | -
_BETA_GLUCURONID_RXN | Acceptor beta-D-glucuronoside + H2O ⇌ D-Glucuronate + Alcohol | cytosol | - | G-58340 or EG11055 | -
_RXN_14693 | D-Glucuronate ⇌ gluconuronate | cytosol | - | - | -
_GLUCUROISOM_RXN | gluconuronate ⇌ D-Fructuronate | cytosol | - | G-15952 or G81 | -
_MANNONOXIDOREDUCT_RXN | D-Fructuronate + Nicotinamide adenine dinucleotide - reduced + PROTON ⇌ D-Mannonate + Nicotinamide adenine dinucleotide | cytosol | - | G-15947 or EG20248 | -
_MANNONDEHYDRAT_RXN | D-Mannonate → H2O + 2-Dehydro-3-deoxy-D-gluconate | cytosol | - | G-15948 or EG11066 | -
_1_1_1_251_RXN | Galactitol 1-phosphate + Nicotinamide adenine dinucleotide ⇌ GSXOAOHZAIYLCY-PBXRRBTRSA-L + Nicotinamide adenine dinucleotide - reduced + PROTON | cytosol | - | EG12417 | -
_RXN_16992 | GSXOAOHZAIYLCY-PBXRRBTRSA-L ⇌ D-Tagatose 6-phosphate | cytosol | - | - | -
_TAGAKIN_RXN | D-Tagatose 6-phosphate + ATP ⇌ PROTON + D-Tagatose 1,6-biphosphate + ADP | cytosol | - | G-1921 or G-17785 or EG10700 | -
_SORB6PDEHYDROG_RXN | D-Sorbitol 6-phosphate + Nicotinamide adenine dinucleotide ⇌ D-Fructose 6-phosphate + Nicotinamide adenine dinucleotide - reduced + PROTON | cytosol | - | G-134 or G-9972 or EG10971 | -
_1_1_1_264_RXN | L-Idonate + Nicotinamide adenine dinucleotide ⇌ 5-Dehydro-D-gluconate + Nicotinamide adenine dinucleotide - reduced + PROTON | cytosol | - | G7893 | -
_GENTISATE_12_DIOXYGENASE_RXN | 2,5-dihydroxybenzoate + O2 → (2Z)-4,6-dioxohept-2-enedioate + PROTON | cytosol | - | G-55119 or G-11272 or G-12238 or G-18033 or G-18034 | -
_MALEYLPYRUVATE_ISOMERASE_RXN | (2Z)-4,6-dioxohept-2-enedioate ⇌ 3-Fumarylpyruvate | cytosol | - | G-11273 or G18NG-12642 | -
_RXN_10445 | 3-Fumarylpyruvate + H2O → PROTON + Fumarate + Pyruvate | cytosol | - | G-11274 or G-15154 | -
_6_CARBOXYHEXANOATE__COA_LIGASE_RXN | Coenzyme A + Pimelate + ATP ⇌ Pimeloyl-CoA + Diphosphate + AMP | cytosol | - | G-10705 or G-11575 or BSU30240 | -
_TOLUENE_4_MONOOXYGENASE_RXN | Toluene + O2 + Nicotinamide adenine dinucleotide - reduced + PROTON → P-Cresol + H2O + Nicotinamide adenine dinucleotide | cytosol | - | G-1761 or G-1762 or G-1764 or G-1767 or G-1766 or G-1765 or G-8708 or G-8707 or G-8706 or G-8703 or G-8704 or G-8705 | -
_1_13_11_55_RXN | 4 Sulfur + O2 + 4 H2O → 2 Hydrogen sulfide + 4 PROTON + 2 Sulfite | cytosol | - | G-9541 | -
_AMINEPHEN_RXN | Phenethylamine + O2 + H2O → Phenylacetaldehyde + Ammonia + Hydrogen peroxide | cytosol | - | G-10406 or EG13139 | -
_PHENDEHYD_RXN | Phenylacetaldehyde + H2O + Nicotinamide adenine dinucleotide → Phenylacetic acid + Nicotinamide adenine dinucleotide - reduced + 2 PROTON | cytosol | - | G-11841 or G-38 or G-12088 or G-14769 or HS01061 or G7961 | -
_RXN_10819 | Phenylacetic acid + ATP + Coenzyme A ⇌ Phenylacetyl-CoA + AMP + Diphosphate | cytosol | - | G-9384 or G-44233 | -
_RXN0_2042 | Phenylacetyl-CoA + O2 + Nicotinamide adenine dinucleotide phosphate - reduced + PROTON ⇌ 2-(1,2-epoxy-1,2-dihydrophenyl)acetyl-CoA + Nicotinamide adenine dinucleotide phosphate + H2O | cytosol | - | G-12258 or G-12259 or G-12260 or G-12261 or G6710 or G6711 or G6709 or G6713 | -
_SALICYLATE_1_MONOOXYGENASE_RXN | 2 PROTON + Salicylate + O2 + Nicotinamide adenine dinucleotide - reduced → Catechol + CO2 + H2O + Nicotinamide adenine dinucleotide | cytosol | - | G-9821 or G-10948 or G-11011 | -
_XYLISOM_RXN | D-Xylose ⇌ D-Xylulose | cytosol | - | G-14645 or EG11074 | -
_CYTIKIN_RXN | Cytidine + ATP → CMP + ADP + PROTON | cytosol | - | HS05429 or HS07003 or YNR012W or G-44363 or EG11701 | -
_CYTIDEAM2_RXN | PROTON + H2O + Cytidine → Uridine + Ammonia | cytosol | - | AT2G19570 or HS08334 or YLR245C or BSU25300 or EG10137 | -
_URIDINE_NUCLEOSIDASE_RXN | Uridine + H2O → D-Ribose + Uracil | cytosol | - | AT2G36310 or YDR400W or EG11082 or EG12030 or G6358 | -
_ADDALT_RXN | PROTON + H2O + Deoxyadenosine → Ammonia + Deoxyinosine | cytosol | - | HS02191 or EG10030 | -
_TOLUENE_2_MONOOXYGENASE_RXN | PROTON + Toluene + O2 + Nicotinamide adenine dinucleotide - reduced → 1-hydroxy-2-methylbenzene + H2O + Nicotinamide adenine dinucleotide | cytosol | - | G-8607 or G-8606 or G-8601 or G-8602 or G-8603 | -
_O_CRESOL_METHYLCATECHOL_RXN | PROTON + 1-hydroxy-2-methylbenzene + Nicotinamide adenine dinucleotide - reduced + O2 → 3-Methylcatechol + Nicotinamide adenine dinucleotide + H2O | cytosol | - | G-8607 or G-8606 or G-8601 or G-8602 or G-8603 | -
_CATECHOL_2_3_DIOXYGENASE_RXN | 3-Methylcatechol + O2 → 2-hydroxy-6-oxo-2,4-heptadienoic acid + PROTON | cytosol | - | G-8622 or G-8728 or G-8829 | -
_2_OH_6_OXOHEPTA_2_4_DIENOATE_HYDR_RXN | 2-hydroxy-6-oxo-2,4-heptadienoic acid + H2O → (2Z)-2-hydroxypenta-2,4-dienoic acid + PROTON + Acetate | cytosol | - | G-8870 | -
_TOLUENE_DIOXYGENASE_RXN | Toluene + O2 + Nicotinamide adenine dinucleotide - reduced + PROTON → (1S,2R)-3-Methylcyclohexa-3,5-diene-1,2-diol + Nicotinamide adenine dinucleotide | cytosol | - | G-8826 or G-8825 or G-8823 or G-8824 | -
_TOLUENE_DIOL_DEHYDROGENASE_RXN | Nicotinamide adenine dinucleotide + (1S,2R)-3-Methylcyclohexa-3,5-diene-1,2-diol → PROTON + Nicotinamide adenine dinucleotide - reduced + 3-Methylcatechol | cytosol | - | G-8827 | -
_OHMETPYRKIN_RXN | ATP + 4-Amino-5-hydroxymethyl-2-methylpyrimidine → PROTON + ADP + 4-Amino-2-methyl-5-phosphomethylpyrimidine | cytosol | - | AT1G22940 or BSU11710 or G3O-33466 or G3O-34143 or G7259 or G7135 | -
_PYRIDOXKIN_RXN | Pyridoxal + ATP → Pyridoxal 5'-phosphate + PROTON + ADP | cytosol | - | G-15543 or G-15544 or G3O-10 or HS08466 or G6879 or G7259 | -
_PYRAMKIN_RXN | ATP + Pyridoxamine ⇌ PROTON + ADP + Pyridoxamine 5'-phosphate | cytosol | - | G3O-10 or HS08466 or G7259 | -
_PMPOXI_RXN | O2 + H2O + Pyridoxamine 5'-phosphate → Ammonia + Hydrogen peroxide + Pyridoxal 5'-phosphate | cytosol | - | G-15540 or YBR035C or HS03105 or EG11487 | -
_PNKIN_RXN | ATP + Pyridoxine → PROTON + ADP + Pyridoxine 5'-phosphate | cytosol | - | G3O-10 or HS08466 or G7259 | -
_NAD_KIN_RXN | Nicotinamide adenine dinucleotide + ATP ⇌ PROTON + Nicotinamide adenine dinucleotide phosphate + ADP | cytosol | - | AT3G21070 or AT1G21640 or G3O-31684 or G3O-30162 or G3O-34081 or HS00233 or EG12192 | -
_ACYL_COA_DEHYDROGENASE_NADP__RXN | Palmitoyl-CoA (n-C16:0CoA) → Acyl-CoA | cytosol | - | - | -
_UDPACYLGLCNACDEACETYL_RXN | UDP-3-O-(3-hydroxytetradecanoyl)-N-acetylglucosamine + H2O → UDP-3-O-[(3R)-3-hydroxytetradecanoyl]-alpha-D-glucosamine + Acetate | cytosol | - | EG10265 | -
_LIPIDXSYNTHESIS_RXN | H2O + UDP-2,3-bis(3-hydroxytetradecanoyl)glucosamine → 2 PROTON + 2,3-Bis(3-hydroxytetradecanoyl)-beta-D-glucosaminyl 1-phosphate + UMP | cytosol | - | G-55034 or G-55035 or EG12666 | -
_LIPIDADISACCHARIDESYNTH_RXN | 2,3-Bis(3-hydroxytetradecanoyl)-beta-D-glucosaminyl 1-phosphate + UDP-2,3-bis(3-hydroxytetradecanoyl)glucosamine ⇌ PROTON + Lipid A Disaccharide + UDP | cytosol | - | EG10546 | -
_TETRAACYLDISACC4KIN_RXN | Lipid A Disaccharide + ATP ⇌ PROTON + 2,3,2'3'-Tetrakis(beta-hydroxymyristoyl)-D-glucosaminyl-1,6-beta-D-glucosamine 1,4'-bisphosphate + ADP | cytosol | - | EG11409 | -
_ALKANE_1_MONOOXYGENASE_RXN | CH3-[CH2]6-CH3 + O2 + 2 PROTON + 2 Reduced rubredoxin ⇌ 1-Octanol + 2 Oxidized rubredoxin + H2O | cytosol | - | G185E-7526 or G185E-7524 or G-109 or G-2904 or G-2902 | -
_RUBREDOXIN__NAD__REDUCTASE_RXN | Nicotinamide adenine dinucleotide - reduced + Oxidized rubredoxin ⇌ Nicotinamide adenine dinucleotide + Reduced rubredoxin + PROTON | cytosol | - | G-2906 or G-109 | -
_RXN_16393 | 1-undecanecarboxylate + Coenzyme A + ATP ⇌ Dodecanoyl-CoA (n-C12:0CoA) + Diphosphate + AMP | cytosol | - | - | -
_RXN_9623 | Hexadecanoate (n-C16:0) + Coenzyme A + ATP ⇌ Palmitoyl-CoA (n-C16:0CoA) + Diphosphate + AMP | cytosol | - | HS07766 or HS06695 | -
_RXN_16380 | Octadecanoate (n-C18:0) + Coenzyme A + ATP ⇌ Stearoyl-CoA (n-C18:0CoA) + AMP + Diphosphate | cytosol | - | - | -
_BM_FAME | 0.000217333 Hexadecanoate (n-C16:0) + 1.5e-06 Octadecanoate (n-C18:0) → FAME | cytosol | - | - | -